283165.4 (emmamglass/PATHGENN): Starch and sucrose metabolism
Organism: Bartonella quintana str. Toulouse
4 reactions and 4 genes.
The model file names no subsystems; reactions are grouped by the subsystem or pathway that their identifiers have in BiGG, VMH, KEGG or MetaCyc, so a group may be only a fragment of its pathway.
The model names genes by KEGG entries, such as zmp:Zymop_0646. These are probably homologs, not this organism's own genes.

- beta-D-Glucose + Glucose-1-phosphate → beta-Cellobiose + Phosphate in the cytosol. Cellobiose:Phosphate Alpha-D-Glucosyltransferase (EC 2.4.1.20), encoded by zmp:Zymop_0646.
- H2O → beta-D-Xylose in the cytosol. D-xylose xylohydrolase (EC 3.2.1.37), encoded by hol:HORIV_58920.
- UDPglucuronate ⇌ UDPgalacturonate in the cytosol. UDP glucuronic epimerase (EC 5.1.3.6), encoded by deo:CAY53_10930.
- UDP → UDP-glucose in the cytosol. UDP-glucose:glycogen 4-alpha-D-glucosyltransferase (EC 2.4.1.11, 2.4.1.12, 2.4.1.168), encoded by rrt:4535765_03197.

Genes: zmp:Zymop_0646, hol:HORIV_58920, deo:CAY53_10930, rrt:4535765_03197